Sterol Biosynthesis in an organism or community that the file does not name
Subsystem of P3_C3 (Mvgnu/glyclact), a genome-scale metabolic model of an organism or community that the file does not name. It holds 4 reactions and 4 genes.
The model file names no subsystems; reactions are grouped by the subsystem or pathway that their identifiers have in BiGG, VMH, KEGG or MetaCyc, so a group may be only a fragment of its pathway.

1. Hydroxymethylglutaryl CoA reductase, EC 1.1.1.34
   CoA + R Mevalonate + 2 NADP+ <-> 2 H+ + Hydroxymethylglutaryl CoA + 2 NADPH  (cytosol)
   Genes: POJMIMBI_01068

2. Mevalonate kinase  atp, EC 2.7.1.36
   ATP + R Mevalonate -> R 5 Phosphomevalonate + ADP + H+  (cytosol)
   Genes: POJMIMBI_00075

3. Phosphomevalonate kinase, EC 2.7.4.2
   R 5 Phosphomevalonate + ATP -> R 5 Diphosphomevalonate + ADP  (cytosol)
   Genes: POJMIMBI_00073

4. Diphosphomevalonate decarboxylase, EC 4.1.1.33
   R 5 Diphosphomevalonate + ATP -> ADP + CO2 + Isopentenyl diphosphate + Phosphate  (cytosol)
   Genes: POJMIMBI_00074